One subsystem of AGORA2 Staphylococcus epidermidis VCU129, a genome-scale metabolic model of Staphylococcus epidermidis VCU129, version 2.01: 69 reactions and 50 genes.

- 2,3-cyclic UMP(1-) + Water => 3-UMP(2-) + proton in the cytosol. 2,3-Cyclic UMP 3-nucleotidohydrolase (EC 3.1.4.16), encoded by SEVCU129_RS01955 or SEVCU129_RS10625.
- 2,3-Cyclic CMP + Water => 3-cmp + proton in the cytosol. 2,3-Cyclic CMP 3-nucleotidohydrolase (EC 3.1.4.16), encoded by SEVCU129_RS10625 or SEVCU129_RS01955.
- 2,3-Cyclic AMP + Water => 3-AMP(2-) + proton in the cytosol. 2,3-Cyclic AMP 3-nucleotidohydrolase (EC 3.1.4.16), encoded by SEVCU129_RS01955 or SEVCU129_RS10625.
- 2,3-Cyclic GMP + Water => 3-GMP + proton in the cytosol. 2,3-Cyclic GMP 3-nucleotidohydrolase (EC 3.1.4.16), encoded by SEVCU129_RS01955 or SEVCU129_RS10625.
- AMP + ATP <=> 2 ADP in the cytosol. Adenylate Kinase (EC 2.7.4.3), encoded by 904345.3.1646_17.peg.
- AMP + triphosphate(5-) <=> ADP + Diphosphate in the cytosol. adenylate kinase (Inorganic triphosphate) (EC 2.7.4.3), encoded by SEVCU129_RS03080 or WP_002447334.1.
- AMP + GTP <=> ADP + GDP in the cytosol. Adentylate Kinase (GTP) (EC 2.7.4.10, 2.7.4.4), encoded by 904345.3.1646_17.peg.
- ATP => 3,5-cyclic AMP(1-) + Diphosphate in the cytosol. Adenylate Cyclase (EC 4.6.1.1), encoded by (WP_002491624.1 or SEVCU129_RS01855) or (WP_002491624.1 or SEVCU129_RS01855).
- Adenosine + ATP => ADP + AMP + proton in the cytosol. Adenosine Kinase (EC 2.7.1.20, 2.7.1.74), encoded by SEVCU129_RS00610 or WP_001830774.1.
- ADPribose + Water => AMP + 2 proton + alpha-D-Ribose 5-phosphate in the cytosol. ADPribose Diphosphatase (EC 3.6.1.13), encoded by WP_002490956.1 or SEVCU129_RS09835.
- Water + adenosine 3,5-bismonophosphate(4-) => AMP + hydrogenphosphate in the cytosol. 3, 5-Bisphosphate Nucleotidase (EC 3.1.3.7, 3.1.3.97), no gene assigned.
- ATP + Cytidine => ADP + CMP + proton in the cytosol. ATPcytidine 5-Phosphotransferase (EC 2.7.1.213, 2.7.1.48), encoded by SEVCU129_RS08005 or WP_002446596.1.
- Cytidine + GTP => CMP + GDP + proton in the cytosol. cytidine kinase (GTP) (EC 2.7.1.213, 2.7.1.48), encoded by SEVCU129_RS08005 or WP_002446596.1.
- ATP + CMP <=> ADP + CDP in the cytosol. Cytidylate Kinase (CMP) (EC 2.7.4.14, 2.7.4.25), encoded by WP_002457691.1 or SEVCU129_RS09915.
- AMP + CTP <=> ADP + CDP in the cytosol. adenylate kinase (CTP), encoded by 904345.3.1646_17.peg.
- ATP + CDP <=> ADP + CTP in the cytosol. Nucleoside-Diphosphate Kinase (ATP:CDP) (EC 2.7.4.6), encoded by SEVCU129_RS09955 or ndk.
- CTP + Reduced thioredoxin => dCTP + Water + Oxidized thioredoxin in the cytosol. ribonucleoside-triphosphate reductase (CTP) (EC 1.17.4.2), encoded by SEVCU129_RS10960.
- AMP + dCTP <=> ADP + dCDP in the cytosol. adenylate kinase (dCTP), encoded by 904345.3.1646_17.peg.
- ATP + dCMP <=> ADP + dCDP in the cytosol. Cytidylate Kinase (dCMP) (EC 2.7.4.13, 2.7.4.14, 2.7.4.25), encoded by SEVCU129_RS09915 or WP_002457691.1.
- ATP + dCDP <=> ADP + dCTP in the cytosol. Nucleoside-Diphosphate Kinase (ATP:dCDP) (EC 2.7.4.6), encoded by SEVCU129_RS09955 or ndk.
- CDP + Reduced thioredoxin => dCDP + Water + Oxidized thioredoxin in the cytosol. Ribonucleoside-Diphosphate Reductase (CDP) (EC 1.17.4.1), encoded by SEVCU129_RS06730 and SEVCU129_RS06725 and SEVCU129_RS06735.
- ATP + 2-deoxyadenosine => ADP + dAMP(2-) + proton in the cytosol. Deoxyadenosine Kinase (EC 2.7.1.145, 2.7.1.74, 2.7.1.76), encoded by (SEVCU129_RS04135 or WP_002491467.1 or SEVCU129_RS04140) and (SEVCU129_RS04140 or SEVCU129_RS04135).
- ATP + dAMP(2-) <=> ADP + dADP in the cytosol. ATP:AMP Phosphotransferase Ec:2.7.4.11, encoded by WP_002447334.1 or SEVCU129_RS03080.
- AMP + dATP <=> ADP + dADP in the cytosol. adenylate kinase (dATP), encoded by 904345.3.1646_17.peg.
- dATP + GMP <=> dADP + GDP in the cytosol. guanylate kinase (GMPdATP) (EC 2.7.4.8), encoded by WP_002446251.1 or SEVCU129_RS05100.
- ATP + dADP <=> ADP + dATP in the cytosol. Nucleoside-Diphosphate Kinase (ATP:dADP) (EC 2.7.4.6), encoded by SEVCU129_RS09955 or ndk.
- ATP + Deoxyuridine => ADP + dUMP + proton in the cytosol. Deoxyuridine Kinase (ATP:Deoxyuridine) (EC 2.7.1.145, 2.7.1.21), encoded by (SEVCU129_RS07510 or WP_002447798.1) or WP_001830609.1.
- dUMP + 5,10-Methylenetetrahydrofolate => 7,8-Dihydrofolate + dTMP in the cytosol. Thymidylate Synthase (EC 2.1.1.45), encoded by 904345.3.235_20.peg.
- ATP + dTMP => ADP + dTDP in the cytosol. DTMP Kinase (EC 2.7.4.12, 2.7.4.13, 2.7.4.9), encoded by SEVCU129_RS10340 or WP_002475382.1.
- AMP + dTTP <=> ADP + dTDP in the cytosol. adenylate kinase (dTTP), encoded by 904345.3.1646_17.peg.
- ATP + dTDP <=> ADP + dTTP in the cytosol. Nucleoside-Diphosphate Kinase (ATP:dTDP) (EC 2.7.4.6), encoded by SEVCU129_RS09955 or ndk.
- ATP + dUMP <=> ADP + dUDP in the cytosol. ATP:dUMP Phosphotransferase (EC 3.2.1.18), encoded by (WP_002446251.1 or SEVCU129_RS05100) or WP_002475382.1.
- AMP + dUTP <=> ADP + dUDP in the cytosol. adenylate kinase (dUTP), encoded by 904345.3.1646_17.peg.
- ATP + dUDP <=> ADP + dUTP in the cytosol. Nucleoside-Diphosphate Kinase (ATP:dUDP) (EC 2.7.4.6), encoded by SEVCU129_RS09955 or ndk.
- Deoxyuridine + hydrogenphosphate <=> 2-Deoxy-D-ribose 1-phosphate + uracil in the cytosol. Deoxyuridine Phosphorylase (EC 2.4.2.1, 2.4.2.2, 2.4.2.3, 2.4.2.4), encoded by SEVCU129_RS07605 or (WP_002491189.1 or SEVCU129_RS07595) or WP_002447810.1.
- Guanosine + Water => Guanine + D-ribose in the cytosol. Guanosine ribohydrolase (EC 3.2.2.1), encoded by SEVCU129_RS02305.
- Water + Inosine => Hypoxanthine + D-ribose in the cytosol. Inosine hydrolase (EC 3.2.2.8), encoded by SEVCU129_RS02305 or WP_002446654.1.
- ATP + GDP <=> ADP + GTP in the cytosol. Nucleoside-Diphosphate Kinase (ATP:GDP) (EC 2.7.4.6), encoded by SEVCU129_RS09955 or ndk.
- ATP + dIDP <=> ADP + dITP(4-) in the cytosol. Nucleoside-Diphosphate Kinase (ATP:DIDP) (EC 2.7.4.6), encoded by ndk.
- ATP + UDP <=> ADP + UTP in the cytosol. Nucleoside-Diphosphate Kinase (ATP:UDP) (EC 2.7.4.6), encoded by 904345.3.269_16.peg.
- ATP + Ammonium + UTP => ADP + CTP + 2 proton + hydrogenphosphate in the cytosol. CTP Synthase (NH3) (EC 6.3.4.2), encoded by SEVCU129_RS07545 or (WP_002491158.1 or SEVCU129_RS07825).
- Cytidine + UTP => CMP + proton + UDP in the cytosol. UTPcytidine 5-phosphotransferase (EC 2.7.1.48), encoded by SEVCU129_RS08005 or WP_002446596.1.
- Reduced thioredoxin + UTP => dUTP + Water + Oxidized thioredoxin in the cytosol. ribonucleoside-triphosphate reductase (UTP) (EC 1.17.4.2), encoded by SEVCU129_RS10960.
- AMP + UTP <=> ADP + UDP in the cytosol. Uridine triphosphate:AMP phosphotransferase (EC 2.7.4.10), encoded by 904345.3.1646_17.peg.
- ATP + Nucleoside phosphate <=> ADP + Nucleoside diphosphate in the cytosol. ATP:nucleoside-phosphate phosphotransferase, encoded by WP_002446251.1 or SEVCU129_RS05100.
- Adenosine + hydrogenphosphate <=> Adenine + alpha-D-Ribose 1-phosphate in the cytosol. Purine-Nucleoside Phosphorylase (Adenosine) (EC 2.4.2.1), encoded by SEVCU129_RS07605 or WP_002447810.1.
- hydrogenphosphate + xanthosine <=> alpha-D-Ribose 1-phosphate + Xanthine in the cytosol. Purine-Nucleoside Phosphorylase (Xanthosine) (EC 2.4.2.-, 2.4.2.1), encoded by SEVCU129_RS07605 or WP_002447810.1.
- ADP + Reduced thioredoxin => dADP + Water + Oxidized thioredoxin in the cytosol. Ribonucleoside-Diphosphate Reductase (ADP) (EC 1.17.4.1), encoded by SEVCU129_RS06735 and SEVCU129_RS06725 and SEVCU129_RS06730.
- GDP + Reduced thioredoxin => dGDP + Water + Oxidized thioredoxin in the cytosol. Ribonucleoside-Diphosphate Reductase (GDP) (EC 1.17.4.1), encoded by SEVCU129_RS06735 and SEVCU129_RS06730 and SEVCU129_RS06725.
- AMP + dGTP <=> ADP + dGDP in the cytosol. adenylate kinase (dGTP), encoded by 904345.3.1646_17.peg.
- ATP + dGMP <=> ADP + dGDP in the cytosol. Deoxyguanylate Kinase (dGMP:ATP) (EC 2.7.4.12, 2.7.4.13, 2.7.4.8), encoded by (WP_002446251.1 or SEVCU129_RS05100) or (SEVCU129_RS05100 or WP_002446251.1).
- ATP + dGDP <=> ADP + dGTP in the cytosol. Nucleoside-Diphosphate Kinase (ATP:dGDP) (EC 2.7.4.6), encoded by SEVCU129_RS09955 or ndk.
- Reduced thioredoxin + UDP => dUDP + Water + Oxidized thioredoxin in the cytosol. Ribonucleoside-Diphosphate Reductase (UDP) (EC 1.17.4.1), encoded by SEVCU129_RS06735 and SEVCU129_RS06725 and SEVCU129_RS06730.
- ATP + Reduced thioredoxin => dATP + Water + Oxidized thioredoxin in the cytosol. ribonucleoside-triphosphate reductase (ATP) (EC 1.17.4.2), encoded by SEVCU129_RS10960.
- GTP + Reduced thioredoxin => dGTP + Water + Oxidized thioredoxin in the cytosol. ribonucleoside-triphosphate reductase (GTP) (EC 1.17.4.2), encoded by SEVCU129_RS10960.
- ATP + proton + sulfate => 5-adenylyl sulfate(2-) + Diphosphate in the cytosol. Sulfate Adenylyltransferase (EC 2.7.7.4), encoded by 904345.3.435_11.peg or 904345.3.437_4.peg.
- 5-adenylyl sulfate(2-) + ATP => ADP + proton + Phosphoadenosine phosphosulfate in the cytosol. Adenylyl-Sulfate Kinase (EC 2.7.1.25), encoded by 904345.3.66.peg.
- ATP + Thymidine => ADP + dTMP + proton in the cytosol. Thymidine Kinase (ATP:Thymidine) (EC 2.7.1.145, 2.7.1.21), encoded by (SEVCU129_RS07510 or WP_002447798.1) or WP_001830609.1.
- ATP + UMP <=> ADP + UDP in the cytosol. UMP Kinase (EC 2.7.4.14, 2.7.4.22, 2.7.4.4), encoded by (WP_002447334.1 or SEVCU129_RS03080) or (SEVCU129_RS05100 or WP_002446251.1).
- ATP + Deoxyguanosine => ADP + dGMP + proton in the cytosol. ATP:Deoxyguanosine 5-Phosphotransferase (EC 2.7.1.113), encoded by ((SEVCU129_RS04135 or SEVCU129_RS04140 or WP_002491467.1) and (SEVCU129_RS04135 or SEVCU129_RS04140)) or (WP_002491467.1 or SEVCU129_RS04140 or SEVCU129_RS04135).
- Guanosine + Water + proton <=> Ammonium + xanthosine in the cytosol. Guanosine Aminohydrolase (EC 3.5.4.15), encoded by SEVCU129_RS10600.
- Water + xanthosine => D-ribose + Xanthine in the cytosol. Xanthosine hydrolase (EC 3.2.2.8), encoded by SEVCU129_RS02305.
- L-aspartate + GTP + IMP => N6-(1,2-Dicarboxyethyl)-AMP + GDP + 2 proton + hydrogenphosphate in the cytosol. Adenylosuccinate Synthase (EC 6.3.4.4), encoded by 904345.3.1963.peg.
- Cytidine + ITP(3-) => CMP + proton + IDP(3-) in the cytosol. ITPcytidine 5-phosphotransferase (EC 2.7.4.14), encoded by SEVCU129_RS09915 or WP_002457691.1.
- ATP + IDP(3-) <=> ADP + ITP(3-) in the cytosol. Nucleoside-Diphosphate Kinase (ATP:IDP) (EC 2.7.4.6), encoded by SEVCU129_RS09955 or ndk.
- ATP + GMP <=> ADP + GDP in the cytosol. Guanylate Kinase (GMP:ATP) (EC 2.7.4.8), encoded by (WP_002446251.1 or SEVCU129_RS05100) or (WP_002446251.1 or SEVCU129_RS05100).
- GMP + 2 proton + Nicotinamide adenine dinucleotide phosphate - reduced => IMP + Nicotinamide adenine dinucleotide phosphate + Ammonium in the cytosol. GMP Reductase (EC 1.7.1.7), encoded by 904345.3.1070.peg.
- Water + IMP + Nicotinamide adenine dinucleotide => proton + Nicotinamide adenine dinucleotide - reduced + Xanthosine 5-phosphate in the cytosol. IMP Dehydrogenase (EC 1.1.1.205), encoded by 904345.3.2046_19.peg.
- ATP + L-glutamine + Water + Xanthosine 5-phosphate => AMP + L-glutamate + GMP + 2 proton + Diphosphate in the cytosol. GMP Synthase (EC 6.3.5.2), encoded by 904345.3.2045_17.peg.

Subsystem: Nucleotide interconversion